Cardiolipin Biosynthesis CL(20:4(5Z,8Z,11Z,14Z)/18:2(9Z,12Z)/18:1(9Z)/18:2(9Z,11Z)) (SMP0704204)

Organism: Rattus norvegicus
Category: Metabolite Pathway / Metabolic

Summary
Cardiolipin (CL) is an important component of the inner mitochondrial membrane where it constitutes about 20% of the total lipid composition. It is essential for the optimal function of numerous enzymes that are involved in mitochondrial energy metabolism (Wikipedia). Cardiolipin biosynthesis occurs mainly in the mitochondria, but there also exists an alternative synthesis route for CDP-diacylglycerol that takes place in the endoplasmic reticulum. This second route may supplement this pathway. All membrane-localized enzymes are coloured dark green in the image. First, dihydroxyacetone phosphate (or glycerone phosphate) from glycolysis is used by the cytosolic enzyme glycerol-3-phosphate dehydrogenase [NAD(+)] to synthesize sn-glycerol 3-phosphate. Second, the mitochondrial outer membrane enzyme glycerol-3-phosphate acyltransferase esterifies an acyl-group to the sn-1 position of sn-glycerol 3-phosphate to form 1-acyl-sn-glycerol 3-phosphate (lysophosphatidic acid or LPA). Third, the enzyme 1-acyl-sn-glycerol-3-phosphate acyltransferase converts LPA into phosphatidic acid (PA or 1,2-diacyl-sn-glycerol 3-phosphate) by esterifying an acyl-group to the sn-2 position of the glycerol backbone. PA is then transferred to the inner mitochondrial membrane to continue cardiolipin synthesis. Fourth, magnesium-dependent phosphatidate cytidylyltransferase catalyzes the conversion of PA into CDP-diacylglycerol. Fifth, CDP-diacylglycerol--glycerol-3-phosphate 3-phosphatidyltransferase synthesizes phosphatidylglycerophosphate (PGP). Sixth, phosphatidylglycerophosphatase and protein-tyrosine phosphatase dephosphorylates PGP to form phosphatidylglycerol (PG). Last, cardiolipin synthase catalyzes the synthesis of cardiolipin by transferring a phosphatidyl group from a second CDP-diacylglycerol to PG. It requires a divalent metal cation cofactor.

References
PMID 15057822, PMID 22673903, PMID 15489334, PMID 15632090